One subsystem of 682147.3 (emmamglass/Gardnerella_Pangenome), a genome-scale metabolic model of Gardnerella vaginalis AMD: 20 reactions and 20 genes.
The model file names no subsystems; reactions are grouped by the subsystem or pathway that their identifiers have in BiGG, VMH, KEGG or MetaCyc, so a group may be only a fragment of its pathway.
The model names genes by KEGG entries, such as gva:HMPREF0424_0569. These are probably homologs, not this organism's own genes.

reaction | equation | compartment | EC | gene rule | PMID
L-Serine hydro-lyase (deaminating) | L-Serine <=> Dehydroalanine + H2O | cytosol | 4.3.1.17 | gva:HMPREF0424_0569 | -
Serine Acetyltransferase | Acetyl-CoA + L-Serine <=> O-Acetyl-L-serine + CoA | cytosol | 2.3.1.30 | gvh:HMPREF9231_0552 or mpl:Mpal_1220 | -
Cysteine Synthase | H2S + O-Acetyl-L-serine => Acetate + L-Cysteine | cytosol | 2.5.1.47, 2.5.1.65 | gvg:HMPREF0421_21031 or pfla:Pflav_073950 | -
CGT | Mercaptopyruvate + L-Glutamate <=> 2-Oxoglutarate + L-Cysteine | cytosol | 2.6.1.1, 2.6.1.3 | mtw:CQW49_01260 or gva:HMPREF0424_1220 or svc:STVA_30000 | -
L-Cysteate:2-oxoglutarate aminotransferase | L-Cysteate + 2-Oxoglutarate <=> 3-Sulfopyruvate + L-Glutamate | cytosol | 2.6.1.1 | mtw:CQW49_01260 or gva:HMPREF0424_1220 or svc:STVA_30000 | -
3-Sulfino-L-Alanine:2-Oxoglutarate Aminotransferase | 3-Sulfinoalanine + 2-Oxoglutarate <=> 3-Sulfinopyruvate + L-Glutamate | cytosol | 2.6.1.1 | mtw:CQW49_01260 or gva:HMPREF0424_1220 or svc:STVA_30000 | -
(R)-2-hydroxyacid:NAD+ oxidoreductase | (2R)-3-Sulfolactate + NAD <=> NADH + H+ + 3-Sulfopyruvate | cytosol | 1.1.1.272, 1.1.1.337 | gva:HMPREF0424_0584 | -
Homoserine O-Succinyltransferase | Succinyl-CoA + L-Homoserine => O-Succinyl-L-homoserine + CoA | cytosol | 2.3.1.46 | gva:HMPREF0424_0141 | -
Acetyl-CoA:L-homoserine O-acetyltransferase | Acetyl-CoA + L-Homoserine => O-Acetyl-L-homoserine + CoA | cytosol | 2.3.1.31 | gva:HMPREF0424_0141 | -
O-Acetyl-L-Homoserine:Hydrogen Sulfide S-(3-Amino-3-Carboxypropyl)Transferase | H2S + O-Acetyl-L-homoserine => Acetate + Homocysteine | cytosol | 2.5.1.49, 4.2.99.10 | gva:HMPREF0424_0640 | -
5-Methyltetrahydropteroyltriglutamate---Homocysteine S-Methyltransferase | Homocysteine + 5-Methyltetrahydropteroyltri-L-glutamate => Tetrahydropteroyltri-L-glutamate + L-Methionine | cytosol | 2.1.1.14 | gva:HMPREF0424_0934 | -
5-Methyltetrahydrofolate:L-homocysteine S-methyltransferase | 5-Methyltetrahydrofolate + Homocysteine <=> L-Methionine + Tetrahydrofolate | cytosol | 2.1.1.13 | daa:AKL17_2636 | -
Methionine Adenosyltransferase | H2O + ATP + L-Methionine => Phosphate + PPi + S-Adenosyl-L-methionine + H+ | cytosol | 2.5.1.6 | geq:CG018_04705 or gva:HMPREF0424_0913 | -
DNA (cytosine-5-)-methyltransferase | DNA cytosine + S-Adenosyl-L-methionine <=> DNA 5-methylcytosine + S-Adenosyl-homocysteine + H+ | cytosol | 2.1.1.37 | ank:AnaeK_3948 | -
S-Adenosyl-L-homocysteine homocysteinylribohydrolase | H2O + S-Adenosyl-homocysteine <=> S-Ribosylhomocysteine + Adenine | cytosol | 3.2.2.9 | gva:HMPREF0424_0220 | -
5'-methylthioadenosine nucleosidase | 5-Methylthioadenosine + H2O <=> 5-Methylthio-D-ribose + Adenine | cytosol | 3.2.2.16, 3.2.2.9 | gva:HMPREF0424_0220 | -
S-(5-deoxy-D-ribos-5-yl)-L-homocysteine homocysteine-lyase[(4S)-4,5-dihydroxypentan-2,3-dione-forming] | S-Ribosylhomocysteine => N-(3-Oxododecanoyl)homoserine lactone + Homocysteine | cytosol | 4.4.1.21 | gva:HMPREF0424_1054 | -
3-Mercaptolactate:NAD+ oxidoreductase | 3-Mercaptolactate + NAD <=> NADH + H+ + Mercaptopyruvate | cytosol | 1.1.1.27 | gva:HMPREF0424_0663 | -
Putrescine Aminopropyltransferase | Putrescine + S-Adenosylmethioninamine <=> Spermidine + H+ + 5-Methylthioadenosine | cytosol | 2.5.1.16 | dat:HRM2_06250 | -
S-Adenosylmethioninamine:Spermidine 3-Aminopropyltransferase | Spermine + H+ + 5-Methylthioadenosine <=> Spermidine + S-Adenosylmethioninamine | cytosol | 2.5.1.16, 2.5.1.22 | dat:HRM2_06250 | -

Subsystem: Cysteine and methionine metabolism